One subsystem of BiGGr 544404_4, a genome-scale metabolic model of Escherichia coli O157:H7 str. TW14359 (genome 544404.4): 24 reactions and 24 genes.
The model file names no subsystems; reactions are grouped by the subsystem or pathway that their identifiers have in BiGG, VMH, KEGG or MetaCyc, so a group may be only a fragment of its pathway.

- D-erythrose 4-phosphate(2-) + water + phosphonatoenolpyruvate → 7-phospho-2-dehydro-3-deoxy-D-arabino-heptonate + hydrogenphosphate in the cytosol. 3-deoxy-D-arabino-heptulosonate 7-phosphate synthetase (EC 2.5.1.54), encoded by HGFPPMCE_03554 or HGFPPMCE_00795 or HGFPPMCE_02272.
- 7-phospho-2-dehydro-3-deoxy-D-arabino-heptonate → 3-dehydroquinate + hydrogenphosphate in the cytosol. 3-dehydroquinate synthase (EC 4.2.3.4), encoded by HGFPPMCE_04340.
- 3-dehydroquinate → 3-dehydroshikimate + water in the cytosol. 3-dehydroquinate dehydratase, irreversible (EC 4.2.1.10), encoded by HGFPPMCE_02260.
- 3-dehydroshikimate + hydron + NADPH(4-) ⇌ NADP(3-) + shikimate in the cytosol. shikimate dehydrogenase (EC 1.1.1.25, 1.1.1.282), encoded by HGFPPMCE_04253 or HGFPPMCE_02259.
- NADP(3-) + (-)-quinic acid → 3-dehydroquinate + 2 hydron + NADPH(4-) in the cytosol. Quinate dehydrogenase (NADP), encoded by HGFPPMCE_02259.
- 1-(2-carboxylatophenylamino)-1-deoxy-D-ribulose 5-phosphate(3-) + hydron → (1S,2R)-1-C-(indol-3-yl)glycerol 3-phosphate(2-) + carbon dioxide + water in the cytosol. indole-3-glycerol-phosphate synthase (EC 4.1.1.48), encoded by HGFPPMCE_01759.
- (1S,2R)-1-C-(indol-3-yl)glycerol 3-phosphate(2-) → glyceraldehyde 3-phosphate(2-) + 3H-indole in the cytosol. tryptophan synthase (indoleglycerol phosphate) (EC 4.1.2.8, 4.2.1.20), encoded by HGFPPMCE_01757 and HGFPPMCE_01758.
- water + L-tryptophan zwitterion ⇌ 3H-indole + ammonium + pyruvate in the cytosol. Tryptophanase (L-tryptophan) (EC 4.1.99.1), encoded by HGFPPMCE_04757.
- 3H-indole + L-serine → water + L-tryptophan zwitterion in the cytosol. tryptophan synthase (indole) (EC 4.2.1.122, 4.2.1.20), encoded by HGFPPMCE_01757 and HGFPPMCE_01758.
- (1S,2R)-1-C-(indol-3-yl)glycerol 3-phosphate(2-) + L-serine → glyceraldehyde 3-phosphate(2-) + water + L-tryptophan zwitterion in the cytosol. tryptophan synthase (indoleglycerol phosphate) (EC 4.2.1.20), encoded by HGFPPMCE_01757 and HGFPPMCE_01758.
- hydron + prephenate(2-) → carbon dioxide + water + keto-phenylpyruvate in the cytosol. prephenate dehydratase (EC 4.2.1.51, 4.2.1.91), encoded by HGFPPMCE_03552.
- 2-oxoglutarate(2-) + L-phenylalanine zwitterion ⇌ L-glutamate(1-) + keto-phenylpyruvate in the cytosol. phenylalanine transaminase (EC 2.6.1.1, 2.6.1.5, 2.6.1.57), encoded by HGFPPMCE_05142 or HGFPPMCE_01022 or HGFPPMCE_04819.
- 2-oxoglutarate(2-) + L-tyrosine ⇌ 3-(4-hydroxyphenyl)pyruvate + L-glutamate(1-) in the cytosol. tyrosine transaminase (EC 2.6.1.1, 2.6.1.5, 2.6.1.57), encoded by HGFPPMCE_05142 or HGFPPMCE_01022 or HGFPPMCE_04819.
- ATP(4-) + shikimate → ADP(3-) + hydron + 3-phosphonatoshikimate(3-) in the cytosol. shikimate kinase (EC 2.7.1.71), encoded by HGFPPMCE_04341 or HGFPPMCE_00436.
- phosphonatoenolpyruvate + 3-phosphonatoshikimate(3-) ⇌ 5-O-(1-carboxylatovinyl)-3-phosphonatoshikimate + hydrogenphosphate in the cytosol. 3-phosphoshikimate 1-carboxyvinyltransferase (EC 2.5.1.19), encoded by HGFPPMCE_01002.
- 5-O-(1-carboxylatovinyl)-3-phosphonatoshikimate → chorismate(2-) + hydrogenphosphate in the cytosol. chorismate synthase (EC 4.2.3.5), encoded by HGFPPMCE_03198.
- chorismate(2-) + L-glutamine → anthranilate + L-glutamate(1-) + hydron + pyruvate in the cytosol. anthranilate synthase (EC 4.1.3.27), encoded by HGFPPMCE_01760 and HGFPPMCE_01761.
- anthranilate + 5-O-phosphonato-alpha-D-ribofuranosyl diphosphate(5-) → diphosphate(3-) + N-(5-phosphonato-beta-D-ribosyl)anthranilate in the cytosol. anthranilate phosphoribosyltransferase (EC 2.4.2.18), encoded by HGFPPMCE_01760.
- N-(5-phosphonato-beta-D-ribosyl)anthranilate → 1-(2-carboxylatophenylamino)-1-deoxy-D-ribulose 5-phosphate(3-) in the cytosol. phosphoribosylanthranilate isomerase (irreversible) (EC 5.3.1.24), encoded by HGFPPMCE_01759.
- acetyl-CoA(4-) + anthranilate → N-acetylanthranilate + coenzyme A(4-) in the cytosol. acetyl-CoA:anthranilate acetyltransferase, encoded by HGFPPMCE_01927.
- chorismate(2-) → prephenate(2-) in the cytosol. chorismate mutase (EC 5.4.99.5), encoded by HGFPPMCE_03552 or HGFPPMCE_03553.
- NAD(1-) + prephenate(2-) → 3-(4-hydroxyphenyl)pyruvate + carbon dioxide + NADH(2-) in the cytosol. prephenate dehydrogenase (EC 1.3.1.12), encoded by HGFPPMCE_03553.
- water + O(4)-phosphonatotyrosine(2-) → hydrogenphosphate + L-tyrosine in the periplasm. phospho-L-tyrosine phosphatase (periplasmic), encoded by HGFPPMCE_05144.
- NAD(1-) + (-)-quinic acid → 3-dehydroquinate + 2 hydron + NADH(2-) in the cytosol. Quinate dehydrogenase (EC 1.1.1.24, 1.1.1.282), encoded by HGFPPMCE_02259.

Subsystem: Tyrosine, Tryptophan, and Phenylalanine Metabolism